Starch and sucrose metabolism in Synechocystis sp. PCC 6803
Subsystem of model_without_propensities (StochSS/GillesPy2), a genome-scale metabolic model of Synechocystis sp. PCC 6803. It holds 3 reactions and 3 genes.
The model file names no subsystems; reactions are grouped by the subsystem or pathway that their identifiers have in BiGG, VMH, KEGG or MetaCyc, so a group may be only a fragment of its pathway.

1. alpha-glucosidase, EC 3.2.1.20
   H2O + Maltose → 2 D-Glucose  (cytosplasm)
   Genes: sll1676

2. glucosylglycerol-phosphate synthase, EC 2.4.1.213
   ADPglucose + Glycerol 3-phosphate → ADP + 2-(beta-D-Glucosyl)-sn-glycerol 3-phosphate + H+  (cytosplasm)
   Genes: sll1566

3. glucosylglycerol 3-phosphatase, EC 3.1.3.69
   2-(beta-D-Glucosyl)-sn-glycerol 3-phosphate + H2O → 2-(beta-D-Glucosyl)-sn-glycerol + Phosphate  (cytosplasm)
   Genes: slr0746